iEZ481_Glc (JuBiotech/Supplement_to_Heinzel_et_al._MaxEnt_2024): Folate Metabolism
Organism: an organism or community that the file does not name
7 reactions and 7 genes.

1. bioF
   ala-L → kapa  (cytoplasm)
   Genes: bioF

2. bioA
   amet + kapa → ahcys + dann  (cytoplasm)
   Genes: bioA

3. 5,10-methylenetetrahydrofolate reductase (NADH), EC 1.5.1.20
   h + nadh + mlthf → nad + 5mthf  (cytoplasm)
   Genes: MTHFR2

4. folD2
   nadp + mlthf ⇌ nadph + methf  (cytoplasm)
   Genes: folD2

5. folD1
   h2o + methf ⇌ 10fthf  (cytoplasm)
   Genes: folD1

6. Formyltetrahydrofolate deformylase, EC 3.5.1.10
   h2o + 10fthf → for + thf  (cytoplasm)
   Genes: FTHFD

7. metF
   h + nadph + methf ⇌ nadp + mlthf  (cytoplasm)
   Genes: metF